ModelinRefCondition_pre3a (SystemsBioinformatics/cbmpy): Glycolysis / Gluconeogenesis
Organism: an organism or community that the file does not name
22 reactions.
The model file names no subsystems; reactions are grouped by the subsystem or pathway that their identifiers have in BiGG, VMH, KEGG or MetaCyc, so a group may be only a fragment of its pathway.

1. Glucokinase (GLUK_syn)
   ATP + D-Glucose → ADP + H+ + D-Glucose 6-phosphate  (cytosol)

2. enolase (ENO), EC 4.2.1.11
   D-Glycerate 2-phosphate ⇌ H2O + Phosphoenolpyruvate  (cytosol)

3. pyruvate kinase (PYK), EC 2.7.1.40
   ADP + H+ + Phosphoenolpyruvate → ATP + Pyruvate  (cytosol)

4. pyruvate dehydrogenase (PDH), EC 1.2.1, 1.2.1.51, 1.2.4.1
   Nicotinamide adenine dinucleotide + Coenzyme A + Pyruvate → Nicotinamide adenine dinucleotide - reduced + CO2 + Acetyl-CoA  (cytosol)

5. phosphoenolpyruvate synthase (PPS), EC 2.7.9.2
   ATP + H2O + Pyruvate → 2 H+ + Phosphate + AMP + Phosphoenolpyruvate  (cytosol)

6. Pyruvate-ferredoxin oxidoreductase (POR_syn), EC 1.2.7.1, 1.2.7.11
   Coenzyme A + Pyruvate + 2 Oxidized ferredoxin → H+ + CO2 + Acetyl-CoA + 2 Reduced ferredoxin  (cytosol)

7. phosphoglycerate mutase (PGM), EC 5.4.2.1, 5.4.2.11, 5.4.2.12
   D-Glycerate 2-phosphate ⇌ 3-Phospho-D-glycerate  (cytosol)

8. phosphoglycerate kinase (PGK), EC 2.7.2.3
   ATP + 3-Phospho-D-glycerate ⇌ ADP + 3-Phospho-D-glyceroyl phosphate  (cytosol)

9. glyceraldehyde-3-phosphate dehydrogenase (NAD(P)+) (phosphorylating) (GAPDi_nadp), EC 1.2.1.13, 1.2.1.59
   H+ + Nicotinamide adenine dinucleotide phosphate - reduced + 3-Phospho-D-glyceroyl phosphate → Nicotinamide adenine dinucleotide phosphate + Phosphate + Glyceraldehyde 3-phosphate  (cytosol)

10. triose-phosphate isomerase (TPI), EC 5.3.1.1
   Dihydroxyacetone phosphate ⇌ Glyceraldehyde 3-phosphate  (cytosol)

11. fructose-bisphosphate aldolase (FBA), EC 4.1.2.13
   D-Fructose 1,6-bisphosphate ⇌ Glyceraldehyde 3-phosphate + Dihydroxyacetone phosphate  (cytosol)

12. Diphosphoglyceromutase (DPGM), EC 5.4.2.4
   3-Phospho-D-glyceroyl phosphate ⇌ H+ + 2,3-Disphospho-D-glycerate  (cytosol)

13. hexokinase (D-glucose_ATP) (HEX1), EC 2.7.1.1, 2.7.1.2
   ATP + D-Glucose → ADP + D-Glucose 6-phosphate + H+  (cytosol)

14. Glucose-6-phosphate isomerase (PGI), EC 5.3.1.9
   D-Glucose 6-phosphate ⇌ D-Fructose 6-phosphate  (cytosol)

15. Phosphofructokinase (PFK), EC 2.7.1.11
   ATP + D-Fructose 6-phosphate → ADP + H+ + D-Fructose 1,6-bisphosphate  (cytosol)

16. fructose-bisphosphatase (FBP), EC 3.1.3.11
   H2O + D-Fructose 1,6-bisphosphate → Phosphate + D-Fructose 6-phosphate  (cytosol)

17. alcohol dehydrogenase (ethanol, NADP) (ALCD2y), EC 1.1.1.1, 1.1.1.184, 1.1.1.2
   Nicotinamide adenine dinucleotide phosphate + Ethanol ⇌ H+ + Nicotinamide adenine dinucleotide phosphate - reduced + Acetaldehyde  (cytosol)

18. glycogen phosphorylase (GLCP)
   Phosphate + Glycogen → D-Glucose 1-phosphate  (cytosol)

19. glucose-1-phosphate adenylyltransferase (GLGC), EC 2.7.7.27
   ATP + H+ + D-Glucose 1-phosphate → Diphosphate + ADPglucose  (cytosol)

20. glycogen synthase (ADPGlc) (GLCS1), EC 2.4.1.21
   ADPglucose → ADP + H+ + Glycogen  (cytosol)

21. 1,4-alpha-glucan branching enzyme (glycogen -> bglycogen) (GLBRAN2), EC 2.4.1.18
   Glycogen → branching glycogen  (cytosol)

22. glycogen phosphorylase (GLCP2), EC 2.4.1.1
   Phosphate + branching glycogen → D-Glucose 1-phosphate  (cytosol)